One subsystem of R_bromii_L263 (cumbof/muODE), a genome-scale metabolic model of an organism or community that the file does not name: 3 reactions and 4 genes.

1. malonyl-CoA carboxy-lyase (acetyl-CoA-forming), EC 4.1.1.9
   H+ + Malonyl-CoA → CO2 + Acetyl-CoA  (cytosol)
   Genes: NZ_DS480321_1_60 or NZ_DS480323_1_7

2. Methylmalonyl-CoA carboxy-lyase, EC 4.1.1.9
   Methylmalonyl-CoA → CO2 + Propionyl-CoA  (cytosol)
   Genes: (NZ_DS480316_1_80 and NZ_DS480316_1_83) or NZ_DS480321_1_60 or NZ_DS480323_1_7

3. methylmalonyl-CoA carboxy-lyase, EC 4.1.1.9
   H+ + L-methylmalonyl-CoA → CO2 + Propionyl-CoA  (cytosol)
   Genes: (NZ_DS480316_1_80 and NZ_DS480316_1_83) or NZ_DS480321_1_60 or NZ_DS480323_1_7

Genes: NZ_DS480321_1_60, NZ_DS480323_1_7, NZ_DS480316_1_80, NZ_DS480316_1_83

Subsystem: curacin A biosynthesis